Glycosphingolipid biosynthesis-lacto and neolacto series in Homo sapiens
Subsystem of ecModel_batch (SysBioChalmers/EnzymeConstrained_humanModels), a genome-scale metabolic model of Homo sapiens. It holds 77 reactions and 24 genes.

reaction | equation | compartment | EC | gene rule | PMID
(No1) | LacCer pool [cytosol] + UDP-N-acetylglucosamine [cytosol] + 0.00029869 prot_Q9BYG0 [extracellular] -> H+ [cytosol] + lc3Cer [cytosol] + UDP [cytosol] | several | - | B3GNT5 | -
(arm) | lc3Cer + UDP-galactose -> pmet_HMR_0860 | cytosol | - | B3GALT2 or B3GALT1 or B3GALT5 | -
(No1) | 5.4616e-08 prot_O43825 [extracellular] + pmet_HMR_0860 [cytosol] -> H+ [cytosol] + lc4Cer [cytosol] + UDP [cytosol] | several | - | B3GALT2 | -
(arm) | GDP-L-fucose + lc4Cer -> pmet_HMR_0864 | cytosol | - | FUT1 or FUT2 | -
(No1) | 2.6558e-08 prot_P19526 [extracellular] + pmet_HMR_0864 [cytosol] -> GDP [cytosol] + H+ [cytosol] + IV2Fuc-Lc4Cer [cytosol] | several | - | FUT1 | -
Fucosylgalactoside 3-Alpha-Galactosyltransferase | IV2Fuc-Lc4Cer + UDP-galactose -> H+ + type I B glycolipid + UDP | cytosol | 2.4.1.37 | ABO | -
(reversible) (arm) | GDP-L-fucose + type I B glycolipid -> pmet_HMR_0873_REV | cytosol | - | FUT5 or FUT6 or FUT3 | -
(reversible) (No1) | 3.4636e-05 prot_Q11128 [extracellular] + pmet_HMR_0873_REV [cytosol] -> G00040 [cytosol] + GDP [cytosol] + H+ [cytosol] | several | - | FUT5 | -
(arm) | G00040 + GDP + H+ -> pmet_HMR_0873 | cytosol | - | FUT5 or FUT6 or FUT3 | -
(No1) | pmet_HMR_0873 [cytosol] + 3.4636e-05 prot_Q11128 [extracellular] -> GDP-L-fucose [cytosol] + type I B glycolipid [cytosol] | several | - | FUT5 | -
(arm) | GDP-L-fucose + sialyl-3-paragloboside -> pmet_HMR_0878 | cytosol | - | FUT9 or FUT7 or FUT4 | -
(No1) | 0.039683 prot_Q9Y231 [extracellular] + pmet_HMR_0878 [cytosol] -> GDP [cytosol] + H+ [cytosol] + IV3NeuAc,III3Fuc-nLc4Cer [cytosol] | several | - | FUT9 | -
(No2) | 0.039683 prot_Q11130 [extracellular] + pmet_HMR_0878 [cytosol] -> GDP [cytosol] + H+ [cytosol] + IV3NeuAc,III3Fuc-nLc4Cer [cytosol] | several | - | FUT7 | -
(No3) | 0.039683 prot_P22083 [extracellular] + pmet_HMR_0878 [cytosol] -> GDP [cytosol] + H+ [cytosol] + IV3NeuAc,III3Fuc-nLc4Cer [cytosol] | several | - | FUT4 | -
(arm) | GDP-L-fucose + paragloboside -> pmet_HMR_0883 | cytosol | - | FUT1 or FUT2 | -
(No1) | 2.6558e-08 prot_P19526 [extracellular] + pmet_HMR_0883 [cytosol] -> GDP [cytosol] + IV2Fuc-nLc4Cer [cytosol] | several | - | FUT1 | -
HMR_0884 | IV2Fuc-nLc4Cer + UDP-N-acetyl-D-galactosamine -> type II A antigen + UDP | cytosol | 2.4.1.40 | ABO | -
HMR_0885 | type II A antigen + UDP-galactose -> G00057 + UDP | cytosol | 2.4.1.- | - | -
(arm) | G00057 + GDP-L-fucose -> pmet_HMR_0886 | cytosol | - | FUT1 or FUT2 | -
(No1) | 2.6558e-08 prot_P19526 [extracellular] + pmet_HMR_0886 [cytosol] -> GDP [cytosol] + type III H glycolipid [cytosol] | several | - | FUT1 | -
(No2) | 0.039683 prot_Q10981 [extracellular] + pmet_HMR_0886 [cytosol] -> GDP [cytosol] + type III H glycolipid [cytosol] | several | - | FUT2 | -
(No2) | 0.039683 prot_Q10981 [extracellular] + pmet_HMR_0883 [cytosol] -> GDP [cytosol] + IV2Fuc-nLc4Cer [cytosol] | several | - | FUT2 | -
(arm) | GDP-L-fucose + nLc8Cer -> pmet_HMR_0893 | cytosol | - | FUT5 or FUT6 or FUT3 or FUT9 or FUT4 | -
(No1) | 3.4636e-05 prot_Q11128 [extracellular] + pmet_HMR_0893 [cytosol] -> G00084 [cytosol] + GDP [cytosol] | several | - | FUT5 | -
(No2) | 3.4636e-05 prot_P51993 [extracellular] + pmet_HMR_0893 [cytosol] -> G00084 [cytosol] + GDP [cytosol] | several | - | FUT6 | -
(No3) | 3.4636e-05 prot_P21217 [extracellular] + pmet_HMR_0893 [cytosol] -> G00084 [cytosol] + GDP [cytosol] | several | - | FUT3 | -
(No4) | 0.039683 prot_Q9Y231 [extracellular] + pmet_HMR_0893 [cytosol] -> G00084 [cytosol] + GDP [cytosol] | several | - | FUT9 | -
(No5) | 0.039683 prot_P22083 [extracellular] + pmet_HMR_0893 [cytosol] -> G00084 [cytosol] + GDP [cytosol] | several | - | FUT4 | -
(arm) | GDP-L-fucose + nLc6Cer -> pmet_HMR_0898 | cytosol | - | FUT1 or FUT2 | -
(No1) | 2.6558e-08 prot_P19526 [extracellular] + pmet_HMR_0898 [cytosol] -> GDP [cytosol] + H+ [cytosol] + VI2Fuc-nLc6 [cytosol] | several | - | FUT1 | -
HMR_0901 | UDP-galactose + VI2Fuc-nLc6 -> G00083 + H+ + UDP | cytosol | 2.4.1.37 | ABO | -
HMR_0902 | UDP-N-acetyl-D-galactosamine + VI2Fuc-nLc6 -> G00072 + UDP | cytosol | 2.4.1.40 | ABO | -
HMR_0903 | G00072 + UDP-galactose -> G00073 + UDP | cytosol | 2.4.1.- | - | -
(arm) | G00073 + GDP-L-fucose -> pmet_HMR_0904 | cytosol | - | FUT1 or FUT2 | -
(No1) | 2.6558e-08 prot_P19526 [extracellular] + pmet_HMR_0904 [cytosol] -> G00074 [cytosol] + GDP [cytosol] | several | - | FUT1 | -
(No2) | 0.039683 prot_Q10981 [extracellular] + pmet_HMR_0904 [cytosol] -> G00074 [cytosol] + GDP [cytosol] | several | - | FUT2 | -
(No2) | 0.039683 prot_Q10981 [extracellular] + pmet_HMR_0898 [cytosol] -> GDP [cytosol] + H+ [cytosol] + VI2Fuc-nLc6 [cytosol] | several | - | FUT2 | -
(arm) | GDP-L-fucose + nLc6Cer -> pmet_HMR_0911 | cytosol | - | FUT5 or FUT6 or FUT3 or FUT9 or FUT4 | -
(No1) | 3.4636e-05 prot_Q11128 [extracellular] + pmet_HMR_0911 [cytosol] -> GDP [cytosol] + H+ [cytosol] + III3Fuc-nLc6Cer [cytosol] | several | - | FUT5 | -
(No2) | 3.4636e-05 prot_P51993 [extracellular] + pmet_HMR_0911 [cytosol] -> GDP [cytosol] + H+ [cytosol] + III3Fuc-nLc6Cer [cytosol] | several | - | FUT6 | -
(No3) | 3.4636e-05 prot_P21217 [extracellular] + pmet_HMR_0911 [cytosol] -> GDP [cytosol] + H+ [cytosol] + III3Fuc-nLc6Cer [cytosol] | several | - | FUT3 | -
(No4) | 0.039683 prot_Q9Y231 [extracellular] + pmet_HMR_0911 [cytosol] -> GDP [cytosol] + H+ [cytosol] + III3Fuc-nLc6Cer [cytosol] | several | - | FUT9 | -
(No5) | 0.039683 prot_P22083 [extracellular] + pmet_HMR_0911 [cytosol] -> GDP [cytosol] + H+ [cytosol] + III3Fuc-nLc6Cer [cytosol] | several | - | FUT4 | -
(No2) | pmet_HMR_0873 [cytosol] + 3.4636e-05 prot_P51993 [extracellular] -> GDP-L-fucose [cytosol] + type I B glycolipid [cytosol] | several | - | FUT6 | -
(No3) | pmet_HMR_0873 [cytosol] + 3.4636e-05 prot_P21217 [extracellular] -> GDP-L-fucose [cytosol] + type I B glycolipid [cytosol] | several | - | FUT3 | -
(reversible) (No2) | 3.4636e-05 prot_P51993 [extracellular] + pmet_HMR_0873_REV [cytosol] -> G00040 [cytosol] + GDP [cytosol] + H+ [cytosol] | several | - | FUT6 | -
(reversible) (No3) | 3.4636e-05 prot_P21217 [extracellular] + pmet_HMR_0873_REV [cytosol] -> G00040 [cytosol] + GDP [cytosol] + H+ [cytosol] | several | - | FUT3 | -
(No2) | 0.039683 prot_Q10981 [extracellular] + pmet_HMR_0864 [cytosol] -> GDP [cytosol] + H+ [cytosol] + IV2Fuc-Lc4Cer [cytosol] | several | - | FUT2 | -
(No2) | 5.4616e-08 prot_Q9Y5Z6 [extracellular] + pmet_HMR_0860 [cytosol] -> H+ [cytosol] + lc4Cer [cytosol] + UDP [cytosol] | several | - | B3GALT1 | -
(No3) | 5.4616e-08 prot_Q9Y2C3 [extracellular] + pmet_HMR_0860 [cytosol] -> H+ [cytosol] + lc4Cer [cytosol] + UDP [cytosol] | several | - | B3GALT5 | -
(arm) | lc3Cer + UDP-galactose -> pmet_HMR_0875 | cytosol | - | B4GALT1 or B4GALT2 or B4GALT4 or B4GALT3 | -
(No1) | 5.4616e-08 prot_P15291 [extracellular] + pmet_HMR_0875 [cytosol] -> H+ [cytosol] + paragloboside [cytosol] + UDP [cytosol] | several | - | B4GALT1 | -
(No1) | CMP-N-acetylneuraminate [cytosol] + paragloboside [cytosol] + 0.00047081 prot_Q9Y274 [extracellular] -> CMP [cytosol] + H+ [cytosol] + sialyl-3-paragloboside [cytosol] | several | - | ST3GAL6 | -
(No1) | CMP-N-acetylneuraminate [cytosol] + sialyl-3-paragloboside [cytosol] + 0.016033 prot_Q92185 [extracellular] -> 3,8-LD1 [cytosol] + CMP [cytosol] + H+ [cytosol] | several | - | ST8SIA1 | -
(arm) | paragloboside + UDP-N-acetylglucosamine -> pmet_HMR_0889 | cytosol | - | B3GNT2 or B4GAT1 or B3GNT4 or B3GNT3 | -
(No1) | 0.0015694 prot_Q9NY97 [extracellular] + pmet_HMR_0889 [cytosol] -> H+ [cytosol] + nLc5Cer [cytosol] + UDP [cytosol] | several | - | B3GNT2 | -
(arm) | nLc5Cer + UDP-galactose -> pmet_HMR_0890 | cytosol | - | B4GALT1 or B4GALT2 or B4GALT4 or B4GALT3 | -
(No1) | 5.4616e-08 prot_P15291 [extracellular] + pmet_HMR_0890 [cytosol] -> H+ [cytosol] + nLc6Cer [cytosol] + UDP [cytosol] | several | - | B4GALT1 | -
(arm) | nLc6Cer + UDP-N-acetylglucosamine -> pmet_HMR_0891 | cytosol | - | B3GNT2 or B4GAT1 or B3GNT4 or B3GNT3 | -
(No1) | 0.0015694 prot_Q9NY97 [extracellular] + pmet_HMR_0891 [cytosol] -> H+ [cytosol] + nLc7Cer [cytosol] + UDP [cytosol] | several | - | B3GNT2 | -
(No1) | nLc7Cer [cytosol] + UDP-galactose [cytosol] + 0.0015694 prot_Q9Y2A9 [extracellular] -> H+ [cytosol] + nLc8Cer [cytosol] + UDP [cytosol] | several | - | B3GNT3 | -
(No2) | 0.00029869 prot_O43505 [extracellular] + pmet_HMR_0891 [cytosol] -> H+ [cytosol] + nLc7Cer [cytosol] + UDP [cytosol] | several | - | B4GAT1 | -
(No3) | 0.0015694 prot_Q9C0J1 [extracellular] + pmet_HMR_0891 [cytosol] -> H+ [cytosol] + nLc7Cer [cytosol] + UDP [cytosol] | several | - | B3GNT4 | -
(No4) | 0.0015694 prot_Q9Y2A9 [extracellular] + pmet_HMR_0891 [cytosol] -> H+ [cytosol] + nLc7Cer [cytosol] + UDP [cytosol] | several | - | B3GNT3 | -
(No1) | nLc6Cer [cytosol] + UDP-N-acetylglucosamine [cytosol] + 0.003781 prot_Q8N0V5 [extracellular] -> G00077 [cytosol] + H+ [cytosol] + UDP [cytosol] | several | - | GCNT2 | -
(No1) | CMP-N-acetylneuraminate [cytosol] + nLc6Cer [cytosol] + 0.00047081 prot_Q9Y274 [extracellular] -> CMP [cytosol] + H+ [cytosol] + VI3NeuAc-nLc6Cer [cytosol] | several | - | ST3GAL6 | -
(No2) | 5.4616e-08 prot_O60909 [extracellular] + pmet_HMR_0890 [cytosol] -> H+ [cytosol] + nLc6Cer [cytosol] + UDP [cytosol] | several | - | B4GALT2 | -
(No3) | 7.716e-05 prot_O60513 [extracellular] + pmet_HMR_0890 [cytosol] -> H+ [cytosol] + nLc6Cer [cytosol] + UDP [cytosol] | several | - | B4GALT4 | -
(No4) | 5.4616e-08 prot_O60512 [extracellular] + pmet_HMR_0890 [cytosol] -> H+ [cytosol] + nLc6Cer [cytosol] + UDP [cytosol] | several | - | B4GALT3 | -
(No2) | pmet_HMR_0889 [cytosol] + 0.00029869 prot_O43505 [extracellular] -> H+ [cytosol] + nLc5Cer [cytosol] + UDP [cytosol] | several | - | B4GAT1 | -
(No3) | 0.0015694 prot_Q9C0J1 [extracellular] + pmet_HMR_0889 [cytosol] -> H+ [cytosol] + nLc5Cer [cytosol] + UDP [cytosol] | several | - | B3GNT4 | -
(No4) | 0.0015694 prot_Q9Y2A9 [extracellular] + pmet_HMR_0889 [cytosol] -> H+ [cytosol] + nLc5Cer [cytosol] + UDP [cytosol] | several | - | B3GNT3 | -
(No2) | 5.4616e-08 prot_O60909 [extracellular] + pmet_HMR_0875 [cytosol] -> H+ [cytosol] + paragloboside [cytosol] + UDP [cytosol] | several | - | B4GALT2 | -
(No3) | 7.716e-05 prot_O60513 [extracellular] + pmet_HMR_0875 [cytosol] -> H+ [cytosol] + paragloboside [cytosol] + UDP [cytosol] | several | - | B4GALT4 | -
(No4) | 5.4616e-08 prot_O60512 [extracellular] + pmet_HMR_0875 [cytosol] -> H+ [cytosol] + paragloboside [cytosol] + UDP [cytosol] | several | - | B4GALT3 | -
UDP-Alpha-D-Galactose:Sphingosine 1-Beta-Galactosyltransferase | sphingosine + UDP-galactose -> H+ + psychosine + UDP | cytosol | 2.4.1.23 | - | -
(reversible) | H+ + psychosine + UDP -> sphingosine + UDP-galactose | cytosol | 2.4.1.23 | - | -